Cardiolipin Biosynthesis CL(12:0/18:0/18:0/i-19:0) (PW267281)

Organism: Mus musculus
Category: Metabolic
Propagated by homology from PW192791

Description:
Cardiolipin (CL) is an important component of the inner mitochondrial membrane where it constitutes about 20% of the total lipid composition. It is essential for the optimal function of numerous enzymes that are involved in mitochondrial energy metabolism (Wikipedia). Cardiolipin biosynthesis occurs mainly in the mitochondria, but there also exists an alternative synthesis route for CDP-diacylglycerol that takes place in the endoplasmic reticulum. This second route may supplement this pathway. All membrane-localized enzymes are coloured dark green in the image. First, dihydroxyacetone phosphate (or glycerone phosphate) from glycolysis is used by the cytosolic enzyme glycerol-3-phosphate dehydrogenase [NAD(+)] to synthesize sn-glycerol 3-phosphate. Second, the mitochondrial outer membrane enzyme glycerol-3-phosphate acyltransferase esterifies an acyl-group to the sn-1 position of sn-glycerol 3-phosphate to form 1-acyl-sn-glycerol 3-phosphate (lysophosphatidic acid or LPA). Third, the enzyme 1-acyl-sn-glycerol-3-phosphate acyltransferase converts LPA into phosphatidic acid (PA or 1,2-diacyl-sn-glycerol 3-phosphate) by esterifying an acyl-group to the sn-2 position of the glycerol backbone. PA is then transferred to the inner mitochondrial membrane to continue cardiolipin synthesis. Fourth, magnesium-dependent phosphatidate cytidylyltransferase catalyzes the conversion of PA into CDP-diacylglycerol. Fifth, CDP-diacylglycerol--glycerol-3-phosphate 3-phosphatidyltransferase synthesizes phosphatidylglycerophosphate (PGP). Sixth, phosphatidylglycerophosphatase and protein-tyrosine phosphatase dephosphorylates PGP to form phosphatidylglycerol (PG). Last, cardiolipin synthase catalyzes the synthesis of cardiolipin by transferring a phosphatidyl group from a second CDP-diacylglycerol to PG. It requires a divalent metal cation cofactor.